Organism: Homo sapiens
Category: Metabolite Pathway / Metabolic

## Description
A triglyceride (TG, triacylglycerol, TAG, or triacylglyceride) is an ester derived from glycerol and three fatty acids. Triglycerides are the main constituents of body fat in humans and other animals, as well as vegetable fat. They are also present in the blood to enable the bidirectional transference of adipose fat and blood glucose from the liver, and are a major component of human skin oils. (Wikipedia) De novo biosynthesis of triglycerides is also known as the phosphatidic acid pathway, and it is mainly associated with the liver and adipose tissue. All membrane-localized enzymes are coloured dark green in the image. First, dihydroxyacetone phosphate (or glycerone phosphate) from glycolysis is used by the cytosolic enzyme glycerol-3-phosphate dehydrogenase [NAD(+)] to synthesize sn-glycerol 3-phosphate. Second, the mitochondrial outer membrane enzyme glycerol-3-phosphate acyltransferase esterifies an acyl-group to the sn-1 position of sn-glycerol 3-phosphate to form 1-acyl-sn-glycerol 3-phosphate (lysophosphatidic acid or LPA). The next three steps are localized to the endoplasmic reticulum membrane. The enzyme 1-acyl-sn-glycerol-3-phosphate acyltransferase converts LPA into phosphatidic acid (1,2-diacyl-sn-glycerol 3-phosphate) by esterifying an acyl-group to the sn-2 position of the glycerol backbone. Next, magnesium-dependent phosphatidate phosphatase catalyzes the conversion of phosphatidic acid into diacylglycerol. Last, the enzyme diacylglycerol O-acyltransferase synthesizes triacylglycerol from diacylglycerol and a fatty acyl-CoA.

## Proteins
Glycerol-3-phosphate acyltransferase 1, mitochondrial (GPAM, Q9HCL2); Glycerol-3-phosphate dehydrogenase [NAD(+)], cytoplasmic (GPD1, P21695); 1-acyl-sn-glycerol-3-phosphate acyltransferase alpha (AGPAT1, Q99943); Diacylglycerol O-acyltransferase 1 (DGAT1, O75907); Phosphatidate phosphatase LPIN1 (LPIN1, Q14693)

## Metabolites
Anteisoheptadecanoyl-CoA; Coenzyme A; DG(10:0/i-15:0/0:0); Decanoyl-CoA; Dihydroxyacetone phosphate; Glycerol 3-phosphate; Hydrogen Ion; Isopentadecanoyl-CoA; LPA(10:0/0:0); NAD; NADH; PA(10:0/i-15:0); Phosphate; TG(10:0/i-15:0/a-17:0); Water

## Steps
1. NADH + Dihydroxyacetone phosphate + Hydrogen Ion => NAD + Glycerol 3-phosphate; catalyst: Glycerol-3-phosphate dehydrogenase [NAD(+)], cytoplasmic (GPD1)
2. Decanoyl-CoA + Glycerol 3-phosphate => Coenzyme A + LPA(10:0/0:0); catalyst: Glycerol-3-phosphate acyltransferase 1, mitochondrial (GPAM)
3. Isopentadecanoyl-CoA + LPA(10:0/0:0) => Coenzyme A + PA(10:0/i-15:0); catalyst: 1-acyl-sn-glycerol-3-phosphate acyltransferase alpha (AGPAT1)
4. Water + PA(10:0/i-15:0) => DG(10:0/i-15:0/0:0) + Phosphate; catalyst: Phosphatidate phosphatase LPIN1 (LPIN1)
5. DG(10:0/i-15:0/0:0) + Anteisoheptadecanoyl-CoA => Coenzyme A + TG(10:0/i-15:0/a-17:0); catalyst: Diacylglycerol O-acyltransferase 1 (DGAT1)

## Linked pathways
Glycolysis via Dihydroxyacetone phosphate

## References
PMID 18238778, PMID 21873652, PMID 16214399, PMID 8944226, PMID 24549054, PMID 7772607, PMID 14702039, PMID 17974005

Pathway: De Novo Triacylglycerol Biosynthesis TG(10:0/i-15:0/a-17:0) (SMP0032163, PW033062)